One subsystem of AGORA2 Escherichia coli P0302308 3, a genome-scale metabolic model of Escherichia coli P0302308 3, version 2.01: 1139 reactions (part 4 of 5).

681. Isoniazid diffusion extracellular to periplasm
   Isoniazid [extracellular space] <=> Isoniazid [periplasm]

682. Isoniazid permease, periplasmatic
   Isoniazid [periplasm] <=> Isoniazid [cytosol]

683. Isosorbide 5-Mononitrate 2-Beta-D-Glucuronide diffusion extracellular to periplasm
   Isosorbide 5-Mononitrate 2-Beta-D-Glucuronide [extracellular space] <=> Isosorbide 5-Mononitrate 2-Beta-D-Glucuronide [periplasm]

684. Glucuronate transport in via proton symport Isosorbide 5-Mononitrate 2-Beta-D-Glucuronide, periplasmatic
   H+ [periplasm] + Isosorbide 5-Mononitrate 2-Beta-D-Glucuronide [periplasm] => H+ [cytosol] + Isosorbide 5-Mononitrate 2-Beta-D-Glucuronide [cytosol]

685. beta-glucuronidase reaction product export Isosorbide 5-Mononitrate, periplasmatic
   Isosorbide 5-Mononitrate [cytosol] => Isosorbide 5-Mononitrate [periplasm]

686. Isosorbide 5-Mononitrate  diffusion extracellular to periplasm
   Isosorbide 5-Mononitrate [extracellular space] <=> Isosorbide 5-Mononitrate [periplasm]

687. Ketoprofen Glucuronide diffusion extracellular to periplasm
   Ketoprofen Glucuronide [extracellular space] <=> Ketoprofen Glucuronide [periplasm]

688. Glucuronate transport in via proton symport Ketoprofen Glucuronide, periplasmatic
   H+ [periplasm] + Ketoprofen Glucuronide [periplasm] => H+ [cytosol] + Ketoprofen Glucuronide [cytosol]

689. beta-glucuronidase reaction product export Ketoprofen (2-(3-Benzoylphenyl)Propionic Acid), periplasmatic
   Ketoprofen (2-(3-Benzoylphenyl)Propionic Acid) [cytosol] => Ketoprofen (2-(3-Benzoylphenyl)Propionic Acid) [periplasm]

690. Ketoprofen (2-(3-Benzoylphenyl)Propionic Acid) diffusion extracellular to periplasm
   Ketoprofen (2-(3-Benzoylphenyl)Propionic Acid) [extracellular space] <=> Ketoprofen (2-(3-Benzoylphenyl)Propionic Acid) [periplasm]

691. potassium diffusion extracellular to periplasm
   potassium [extracellular space] <=> potassium [periplasm]

692. potassium transport via uniport reversible (facilitated diffusion), periplasmatic
   potassium [periplasm] <=> potassium [cytosol]

693. potassium proton antiporter irreversible, periplasmatic
   H+ [periplasm] + potassium [cytosol] => H+ [cytosol] + potassium [periplasm]

694. Lactulose diffusion extracellular to periplasm
   Lactulose [extracellular space] <=> Lactulose [periplasm]

695. Lactulose transport via proton symport, periplasmatic
   H+ [periplasm] + Lactulose [periplasm] <=> H+ [cytosol] + Lactulose [cytosol]

696. D-lactate diffusion extracellular to periplasm
   D-lactate [extracellular space] <=> D-lactate [periplasm]

697. D-Lactate Transport via Proton Symport, periplasmatic
   H+ [periplasm] + D-lactate [periplasm] <=> H+ [cytosol] + D-lactate [cytosol]

698. L-lactate diffusion extracellular to periplasm
   L-lactate [extracellular space] <=> L-lactate [periplasm]

699. L-Lactate Reversible Transport via Proton Symport, periplasmatic
   H+ [periplasm] + L-lactate [periplasm] <=> H+ [cytosol] + L-lactate [cytosol]

700. Lactose diffusion extracellular to periplasm
   Lactose [extracellular space] <=> Lactose [periplasm]

701. lactose transport via ABC system (import), periplasmatic
   ATP [cytosol] + H2O [cytosol] + Lactose [periplasm] => ADP [cytosol] + H+ [cytosol] + Lactose [cytosol] + phosphate [cytosol]

702. Lactose transport via proton symport, periplasmatic
   H+ [periplasm] + Lactose [periplasm] <=> H+ [cytosol] + Lactose [cytosol]

703. L-cysteate(1-) diffusion extracellular to periplasm
   L-cysteate(1-) [extracellular space] <=> L-cysteate(1-) [periplasm]

704. L-cysteate transport via ABC system, periplasmatic
   L-cysteate(1-) [periplasm] + ATP [cytosol] + H2O [cytosol] => L-cysteate(1-) [cytosol] + ADP [cytosol] + H+ [cytosol] + phosphate [cytosol]

705. L-leucine diffusion extracellular to periplasm
   L-leucine [extracellular space] <=> L-leucine [periplasm]

706. L-leucine transport via ABC system, periplasmatic
   ATP [cytosol] + H2O [cytosol] + L-leucine [periplasm] => ADP [cytosol] + H+ [cytosol] + L-leucine [cytosol] + phosphate [cytosol]

707. L-leucine reversible transport via proton symport, periplasmatic
   H+ [periplasm] + L-leucine [periplasm] <=> H+ [cytosol] + L-leucine [cytosol]

708. beta-glucuronidase reaction product export Losartan-E3174/ losartan-M6, periplasmatic
   Losartan-E3174/ losartan-M6 [cytosol] => Losartan-E3174/ losartan-M6 [periplasm]

709. Losartan-E3174/ losartan-M6 diffusion extracellular to periplasm
   Losartan-E3174/ losartan-M6 [extracellular space] <=> Losartan-E3174/ losartan-M6 [periplasm]

710. Losartan-N1-glucuronide diffusion extracellular to periplasm
   Losartan-N1-glucuronide [extracellular space] <=> Losartan-N1-glucuronide [periplasm]

711. Glucuronate transport in via proton symport Losartan-N1-glucuronide, periplasmatic
   H+ [periplasm] + Losartan-N1-glucuronide [periplasm] => H+ [cytosol] + Losartan-N1-glucuronide [cytosol]

712. Losartan-M4 (glucuronide derivative) diffusion extracellular to periplasm
   Losartan-M4 (glucuronide derivative) [extracellular space] <=> Losartan-M4 (glucuronide derivative) [periplasm]

713. Glucuronate transport in via proton symport Losartan-M4 (glucuronide derivative), periplasmatic
   H+ [periplasm] + Losartan-M4 (glucuronide derivative) [periplasm] => H+ [cytosol] + Losartan-M4 (glucuronide derivative) [cytosol]

714. Losartan-N2-glucuronide / Losartan-M7 diffusion extracellular to periplasm
   Losartan-N2-glucuronide / Losartan-M7 [extracellular space] <=> Losartan-N2-glucuronide / Losartan-M7 [periplasm]

715. Glucuronate transport in via proton symport Losartan-N2-glucuronide / Losartan-M7, periplasmatic
   H+ [periplasm] + Losartan-N2-glucuronide / Losartan-M7 [periplasm] => H+ [cytosol] + Losartan-N2-glucuronide / Losartan-M7 [cytosol]

716. beta-glucuronidase reaction product export Losartan, periplasmatic
   Losartan [cytosol] => Losartan [periplasm]

717. Losartan diffusion extracellular to periplasm
   Losartan [extracellular space] <=> Losartan [periplasm]

718. Maltohexaose diffusion extracellular to periplasm
   Maltohexaose [extracellular space] <=> Maltohexaose [periplasm]

719. maltohexaose transport via ABC system, periplasmatic
   ATP [cytosol] + H2O [cytosol] + Maltohexaose [periplasm] => ADP [cytosol] + H+ [cytosol] + Maltohexaose [cytosol] + phosphate [cytosol]

720. maltotriose diffusion extracellular to periplasm
   maltotriose [extracellular space] <=> maltotriose [periplasm]

721. Maltotriose transport via ABC system, periplasmatic, EC 3.6.3
   ATP [cytosol] + H2O [cytosol] + maltotriose [periplasm] => ADP [cytosol] + H+ [cytosol] + maltotriose [cytosol] + phosphate [cytosol]

722. Maltose diffusion extracellular to periplasm
   Maltose [extracellular space] <=> Maltose [periplasm]

723. maltose transport via ABC system, periplasmatic, EC 3.6.3.19
   ATP [cytosol] + H2O [cytosol] + Maltose [periplasm] => ADP [cytosol] + H+ [cytosol] + Maltose [cytosol] + phosphate [cytosol]

724. maltose transport via PEP:Pyr PTS, periplasmatic
   Maltose [periplasm] + Phosphoenolpyruvate [cytosol] => Maltose 6-phosphate [cytosol] + Pyruvate [cytosol]

725. (S)-malate(2-) diffusion extracellular to periplasm
   L-malate [extracellular space] <=> L-malate [periplasm]

726. Malate transport via proton symport (2 H), periplasmatic
   2 H+ [periplasm] + L-malate [periplasm] => 2 H+ [cytosol] + L-malate [cytosol]

727. D-Mannose 6-phosphate diffusion extracellular to periplasm
   D-Mannose 6-phosphate [extracellular space] <=> D-Mannose 6-phosphate [periplasm]

728. Mannose-6-phosphate transport via phosphate antiport, periplasmatic
   D-Mannose 6-phosphate [periplasm] + 2 phosphate [cytosol] => D-Mannose 6-phosphate [cytosol] + 2 phosphate [periplasm]

729. mannotriose (beta-1,4) diffusion extracellular to periplasm
   mannotriose (beta-1,4) [extracellular space] <=> mannotriose (beta-1,4) [periplasm]

730. mannotriose transport via ABC transporter, periplasmatic
   ATP [cytosol] + H2O [cytosol] + mannotriose (beta-1,4) [periplasm] => ADP [cytosol] + H+ [cytosol] + mannotriose (beta-1,4) [cytosol] + phosphate [cytosol]

731. D-Mannose diffusion extracellular to periplasm
   D-Mannose [extracellular space] <=> D-Mannose [periplasm]

732. mannose transport via ABC transporter, periplasmatic
   ATP [cytosol] + H2O [cytosol] + D-Mannose [periplasm] => ADP [cytosol] + H+ [cytosol] + D-Mannose [cytosol] + phosphate [cytosol]

733. D-mannose transport via PEP:Pyr PTS, periplasmatic
   D-Mannose [periplasm] + Phosphoenolpyruvate [cytosol] => D-Mannose 6-phosphate [cytosol] + Pyruvate [cytosol]

734. Midazolam-Glucuronide diffusion extracellular to periplasm
   Midazolam-Glucuronide [extracellular space] <=> Midazolam-Glucuronide [periplasm]

735. Glucuronate transport in via proton symport Midazolam-glucuronide, periplasmatic
   H+ [periplasm] + Midazolam-Glucuronide [periplasm] => H+ [cytosol] + Midazolam-Glucuronide [cytosol]

736. Midazolam Glucuronide diffusion extracellular to periplasm
   Midazolam Glucuronide [extracellular space] <=> Midazolam Glucuronide [periplasm]

737. Glucuronate transport in via proton symport Midazolam Glucuronide, periplasmatic
   H+ [periplasm] + Midazolam Glucuronide [periplasm] => H+ [cytosol] + Midazolam Glucuronide [cytosol]

738. beta-glucuronidase reaction product export Midazolam, periplasmatic
   Midazolam [cytosol] => Midazolam [periplasm]

739. Midazolam diffusion extracellular to periplasm
   Midazolam [extracellular space] <=> Midazolam [periplasm]

740. methanol diffusion extracellular to periplasm
   methanol [extracellular space] <=> methanol [periplasm]

741. Methanol Diffusion, periplasmatic
   methanol [periplasm] <=> methanol [cytosol]

742. L-methionyl-L-alanine diffusion extracellular to periplasm
   L-methionyl-L-alanine [extracellular space] <=> L-methionyl-L-alanine [periplasm]

743. L-methionyl-L-alanine transport via ABC system, periplasmatic
   ATP [cytosol] + H2O [cytosol] + L-methionyl-L-alanine [periplasm] => ADP [cytosol] + H+ [cytosol] + L-methionyl-L-alanine [cytosol] + phosphate [cytosol]

744. L-methionine-R-sulfoxide diffusion extracellular to periplasm
   L-methionine-R-sulfoxide [extracellular space] <=> L-methionine-R-sulfoxide [periplasm]

745. L-methionine R-oxide transport via ABC system, periplasmatic
   ATP [cytosol] + H2O [cytosol] + L-methionine-R-sulfoxide [periplasm] => ADP [cytosol] + H+ [cytosol] + L-methionine-R-sulfoxide [cytosol] + phosphate [cytosol]

746. L-Methionine Sulfoxide diffusion extracellular to periplasm
   L-Methionine Sulfoxide [extracellular space] <=> L-Methionine Sulfoxide [periplasm]

747. L-methionine S-oxide transport via ABC system, periplasmatic
   ATP [cytosol] + H2O [cytosol] + L-Methionine Sulfoxide [periplasm] => ADP [cytosol] + H+ [cytosol] + L-Methionine Sulfoxide [cytosol] + phosphate [cytosol]

748. D-Methionine diffusion extracellular to periplasm
   D-Methionine [extracellular space] <=> D-Methionine [periplasm]

749. D-methionine transport via ABC system, periplasmatic
   ATP [cytosol] + H2O [cytosol] + D-Methionine [periplasm] => ADP [cytosol] + H+ [cytosol] + D-Methionine [cytosol] + phosphate [cytosol]

750. L-methionine diffusion extracellular to periplasm
   L-methionine [extracellular space] <=> L-methionine [periplasm]

751. magnesium diffusion extracellular to periplasm
   magnesium [extracellular space] <=> magnesium [periplasm]

752. magnesium transport via ABC system, periplasmatic
   ATP [cytosol] + H2O [cytosol] + magnesium [periplasm] => ADP [cytosol] + H+ [cytosol] + magnesium [cytosol] + phosphate [cytosol]

753. magnesium transport in/out via permease (no H+), periplasmatic
   magnesium [cytosol] <=> magnesium [periplasm]

754. Misonidazole Glucuronide diffusion extracellular to periplasm
   Misonidazole Glucuronide [extracellular space] <=> Misonidazole Glucuronide [periplasm]

755. Glucuronate transport in via proton symport Misonidazole Glucuronide, periplasmatic
   H+ [periplasm] + Misonidazole Glucuronide [periplasm] => H+ [cytosol] + Misonidazole Glucuronide [cytosol]

756. beta-glucuronidase reaction product export Misonidazole, periplasmatic
   Misonidazole [cytosol] => Misonidazole [periplasm]

757. Misonidazole diffusion extracellular to periplasm
   Misonidazole [extracellular space] <=> Misonidazole [periplasm]

758. Menaquinone Secretion/ Uptake (Menaquinone 8), periplasmatic
   Menaquinone 8 [cytosol] <=> Menaquinone 8 [periplasm]

759. Menaquinone 8 diffusion extracellular to periplasm
   Menaquinone 8 [extracellular space] <=> Menaquinone 8 [periplasm]

760. Mn2+ diffusion extracellular to periplasm
   Mn2+ [extracellular space] <=> Mn2+ [periplasm]

761. manganese transport in via proton symport, periplasmatic
   H+ [periplasm] + Mn2+ [periplasm] => H+ [cytosol] + Mn2+ [cytosol]

762. D-Mannitol diffusion extracellular to periplasm
   D-Mannitol [extracellular space] <=> D-Mannitol [periplasm]

763. mannitol transport via PEP:Pyr PTS, periplasmatic
   D-Mannitol [periplasm] + Phosphoenolpyruvate [cytosol] => D-Mannitol 1-phosphate [cytosol] + Pyruvate [cytosol]

764. 3-(n-Morpholino)Propanesulfonic Acid diffusion extracellular to periplasm
   3-(n-Morpholino)Propanesulfonic Acid [extracellular space] <=> 3-(n-Morpholino)Propanesulfonic Acid [periplasm]

765. MOPS transport via ABC system, periplasmatic
   ATP [cytosol] + H2O [cytosol] + 3-(n-Morpholino)Propanesulfonic Acid [periplasm] => ADP [cytosol] + H+ [cytosol] + 3-(n-Morpholino)Propanesulfonic Acid [cytosol] + phosphate [cytosol]

766. Menaquinone 7 secretion, periplasmatic
   Menaquinone 7 [cytosol] => Menaquinone 7 [periplasm]

767. Menaquinone 7 diffusion extracellular to periplasm
   Menaquinone 7 [extracellular space] <=> Menaquinone 7 [periplasm]

768. Morphine 3-Glucuronide diffusion extracellular to periplasm
   Morphine 3-Glucuronide [extracellular space] <=> Morphine 3-Glucuronide [periplasm]

769. Glucuronate transport in via proton symport Morphine 3-Glucuronide, periplasmatic
   H+ [periplasm] + Morphine 3-Glucuronide [periplasm] => H+ [cytosol] + Morphine 3-Glucuronide [cytosol]

770. Morphine 6-Glucuronide diffusion extracellular to periplasm
   Morphine 6-Glucuronide [extracellular space] <=> Morphine 6-Glucuronide [periplasm]

771. Glucuronate transport in via proton symport Morphine 6-Glucuronide, periplasmatic
   H+ [periplasm] + Morphine 6-Glucuronide [periplasm] => H+ [cytosol] + Morphine 6-Glucuronide [cytosol]

772. beta-glucuronidase reaction product export Morphine, periplasmatic
   Morphine [cytosol] => Morphine [periplasm]

773. Morphine diffusion extracellular to periplasm
   Morphine [extracellular space] <=> Morphine [periplasm]

774. methanesulfonate diffusion extracellular to periplasm
   methanesulfonate [extracellular space] <=> methanesulfonate [periplasm]

775. methanesulfonate transport via ABC system (periplasm), periplasmatic
   ATP [cytosol] + H2O [cytosol] + methanesulfonate [periplasm] => ADP [cytosol] + H+ [cytosol] + methanesulfonate [cytosol] + phosphate [cytosol]

776. Transport of Thf, Extracellular , periplasmatic
   5-Methyltetrahydrofolate [cytosol] => 5-Methyltetrahydrofolate [periplasm]

777. Metronidazole Beta-D-Glucuronide diffusion extracellular to periplasm
   Metronidazole Beta-D-Glucuronide [extracellular space] <=> Metronidazole Beta-D-Glucuronide [periplasm]

778. Glucuronate transport in via proton symport Metronidazole Beta-D-Glucuronide, periplasmatic
   H+ [periplasm] + Metronidazole Beta-D-Glucuronide [periplasm] => H+ [cytosol] + Metronidazole Beta-D-Glucuronide [cytosol]

779. beta-glucuronidase reaction product export Metronidazole, periplasmatic
   Metronidazole [cytosol] => Metronidazole [periplasm]

780. Metronidazole diffusion extracellular to periplasm
   Metronidazole [extracellular space] <=> Metronidazole [periplasm]

781. Sodium diffusion extracellular to periplasm
   Sodium [extracellular space] <=> Sodium [periplasm]

782. Nicotinic acid transport by proton symport reversible, periplasmatic
   H+ [cytosol] + Nicotinate [cytosol] <=> H+ [periplasm] + Nicotinate [periplasm]

783. Nicotinate diffusion extracellular to periplasm
   Nicotinate [extracellular space] <=> Nicotinate [periplasm]

784. Sodium Proton Antiporter (H:Na Is 1:1), periplasmatic
   H+ [periplasm] + Sodium [cytosol] <=> H+ [cytosol] + Sodium [periplasm]

785. Nicotinamide transport by proton symport reversible, periplasmatic
   H+ [cytosol] + Nicotinamide [cytosol] <=> H+ [periplasm] + Nicotinamide [periplasm]

786. Nicotinamide diffusion extracellular to periplasm
   Nicotinamide [extracellular space] <=> Nicotinamide [periplasm]

787. Nitrosochloramphenicol diffusion extracellular to periplasm
   Nitrosochloramphenicol [extracellular space] <=> Nitrosochloramphenicol [periplasm]

788. Transport of Ammonium ion, periplasmatic
   Ammonium [periplasm] <=> Ammonium [cytosol]

789. Ammonium diffusion extracellular to periplasm
   Ammonium [extracellular space] <=> Ammonium [periplasm]

790. NMN diffusion extracellular to periplasm
   NMN [extracellular space] <=> NMN [periplasm]

791. NMN permease, periplasmatic
   NMN [periplasm] => NMN [cytosol]

792. Nitrite diffusion extracellular to periplasm
   Nitrite [extracellular space] <=> Nitrite [periplasm]

793. nitrite transport in via proton symport, irreversible, periplasmatic
   H+ [periplasm] + Nitrite [periplasm] => H+ [cytosol] + Nitrite [cytosol]

794. nitrate transport in via nitrite antiport, periplasmatic
   Nitrite [cytosol] + Nitrate [periplasm] => Nitrite [periplasm] + Nitrate [cytosol]

795. Nitrate diffusion extracellular to periplasm
   Nitrate [extracellular space] <=> Nitrate [periplasm]

796. nitrate transport via ABC system, periplasmatic, EC 3.6.3.26
   ATP [cytosol] + H2O [cytosol] + Nitrate [periplasm] => ADP [cytosol] + H+ [cytosol] + Nitrate [cytosol] + phosphate [cytosol]

797. Nisoldipine (M5) Glucuronide diffusion extracellular to periplasm
   Nisoldipine (M5) Glucuronide [extracellular space] <=> Nisoldipine (M5) Glucuronide [periplasm]

798. Glucuronate transport in via proton symport Nisoldipine (M5) Glucuronide, periplasmatic
   H+ [periplasm] + Nisoldipine (M5) Glucuronide [periplasm] => H+ [cytosol] + Nisoldipine (M5) Glucuronide [cytosol]

799. beta-glucuronidase reaction product export Nisoldipine (M5), periplasmatic
   Nisoldipine (M5) [cytosol] => Nisoldipine (M5) [periplasm]

800. Nisoldipine (M5) diffusion extracellular to periplasm
   Nisoldipine (M5) [extracellular space] <=> Nisoldipine (M5) [periplasm]

801. Norverapamil Glucuronide diffusion extracellular to periplasm
   Norverapamil Glucuronide [extracellular space] <=> Norverapamil Glucuronide [periplasm]

802. Glucuronate transport in via proton symport Norverapamil Glucuronide, periplasmatic
   H+ [periplasm] + Norverapamil Glucuronide [periplasm] => H+ [cytosol] + Norverapamil Glucuronide [cytosol]

803. Norverapamil diffusion extracellular to periplasm
   Norverapamil [extracellular space] <=> Norverapamil [periplasm]

804. Nitrazepam, Benzalin, Neozepam diffusion extracellular to periplasm
   Nitrazepam, Benzalin, Neozepam [extracellular space] <=> Nitrazepam, Benzalin, Neozepam [periplasm]

805. N-Hydroxylated Phenacetin Glucuronide diffusion extracellular to periplasm
   N-Hydroxylated Phenacetin Glucuronide [extracellular space] <=> N-Hydroxylated Phenacetin Glucuronide [periplasm]

806. Glucuronate transport in via proton symport N-Hydroxylated Phenacetin Glucuronide, periplasmatic
   N-Hydroxylated Phenacetin Glucuronide [periplasm] + H+ [periplasm] => N-Hydroxylated Phenacetin Glucuronide [cytosol] + H+ [cytosol]

807. beta-glucuronidase reaction product export N-Hydroxylated Phenacetin, periplasmatic
   N-Hydroxylated Phenacetin [cytosol] => N-Hydroxylated Phenacetin [periplasm]

808. N-Hydroxylated Phenacetin diffusion extracellular to periplasm
   N-Hydroxylated Phenacetin [extracellular space] <=> N-Hydroxylated Phenacetin [periplasm]

809. O2 transport in via diffusion, periplasmatic
   O2 [periplasm] => O2 [cytosol]

810. O2 diffusion extracellular to periplasm
   O2 [extracellular space] <=> O2 [periplasm]

811. octadecanoate (n-C18:0) diffusion extracellular to periplasm
   octadecanoate (n-C18:0) [extracellular space] <=> octadecanoate (n-C18:0) [periplasm]

812. Octadecanoate transport via proton symport, periplasmatic
   H+ [periplasm] + octadecanoate (n-C18:0) [periplasm] => H+ [cytosol] + octadecanoate (n-C18:0) [cytosol]

813. O-Desmethylepigalantamine Glucuronide diffusion extracellular to periplasm
   O-Desmethylepigalantamine Glucuronide [extracellular space] <=> O-Desmethylepigalantamine Glucuronide [periplasm]

814. Glucuronate transport in via proton symport O-Desmethylepigalantamine Glucuronide, periplasmatic
   H+ [periplasm] + O-Desmethylepigalantamine Glucuronide [periplasm] => H+ [cytosol] + O-Desmethylepigalantamine Glucuronide [cytosol]

815. beta-glucuronidase reaction product export O-Desmethylepigalantamine, periplasmatic
   O-Desmethylepigalantamine [cytosol] => O-Desmethylepigalantamine [periplasm]

816. O-Desmethylepigalantamine diffusion extracellular to periplasm
   O-Desmethylepigalantamine [extracellular space] <=> O-Desmethylepigalantamine [periplasm]

817. O-Desmethylgalantamine Glucuronide diffusion extracellular to periplasm
   O-Desmethylgalantamine Glucuronide [extracellular space] <=> O-Desmethylgalantamine Glucuronide [periplasm]

818. Glucuronate transport in via proton symport O-Desmethylgalantamine Glucuronide, periplasmatic
   H+ [periplasm] + O-Desmethylgalantamine Glucuronide [periplasm] => H+ [cytosol] + O-Desmethylgalantamine Glucuronide [cytosol]

819. beta-glucuronidase reaction product export O-Desmethylgalantamine, periplasmatic
   O-Desmethylgalantamine [cytosol] => O-Desmethylgalantamine [periplasm]

820. O-Desmethylgalantamine diffusion extracellular to periplasm
   O-Desmethylgalantamine [extracellular space] <=> O-Desmethylgalantamine [periplasm]

821. Etravarine Monohydroxylated Glucuronide (M7) diffusion extracellular to periplasm
   Etravarine Monohydroxylated Glucuronide (M7) [extracellular space] <=> Etravarine Monohydroxylated Glucuronide (M7) [periplasm]

822. Glucuronate transport in via proton symport Etravarine Monohydroxylated Glucuronide (M7), periplasmatic
   H+ [periplasm] + Etravarine Monohydroxylated Glucuronide (M7) [periplasm] => H+ [cytosol] + Etravarine Monohydroxylated Glucuronide (M7) [cytosol]

823. beta-glucuronidase reaction product export Etravarine Monohydroxylated (M1  M2  M3), periplasmatic
   Etravarine Monohydroxylated (M1, M2, M3) [cytosol] => Etravarine Monohydroxylated (M1, M2, M3) [periplasm]

824. Etravarine Monohydroxylated (M1, M2, M3) diffusion extracellular to periplasm
   Etravarine Monohydroxylated (M1, M2, M3) [extracellular space] <=> Etravarine Monohydroxylated (M1, M2, M3) [periplasm]

825. Phenobarbital O-Glucuronide diffusion extracellular to periplasm
   Phenobarbital O-Glucuronide [extracellular space] <=> Phenobarbital O-Glucuronide [periplasm]

826. Glucuronate transport in via proton symport Phenobarbital O-Glucuronide, periplasmatic
   H+ [periplasm] + Phenobarbital O-Glucuronide [periplasm] => H+ [cytosol] + Phenobarbital O-Glucuronide [cytosol]

827. beta-glucuronidase reaction product export P-Hydroxyphenobarbital, periplasmatic
   P-Hydroxyphenobarbital [cytosol] => P-Hydroxyphenobarbital [periplasm]

828. P-Hydroxyphenobarbital diffusion extracellular to periplasm
   P-Hydroxyphenobarbital [extracellular space] <=> P-Hydroxyphenobarbital [periplasm]

829. phenylacetate diffusion extracellular to periplasm
   phenylacetate [extracellular space] <=> phenylacetate [periplasm]

830. phenylacetate transport in via proton symporter, periplasmatic
   H+ [periplasm] + phenylacetate [periplasm] <=> H+ [cytosol] + phenylacetate [cytosol]

831. Lead diffusion extracellular to periplasm
   Lead [extracellular space] <=> Lead [periplasm]

832. Lead (Pb+2) ABC transporter, periplasmatic
   ATP [cytosol] + H2O [cytosol] + Lead [cytosol] => ADP [cytosol] + H+ [cytosol] + Lead [periplasm] + phosphate [cytosol]

833. p-Cresol diffusion extracellular to periplasm
   p-Cresol [extracellular space] <=> p-Cresol [periplasm]

834. p-cresol transport via proton symport, periplasmatic
   H+ [periplasm] + p-Cresol [periplasm] <=> H+ [cytosol] + p-Cresol [cytosol]

835. Protoheme diffusion extracellular to periplasm
   Protoheme [extracellular space] <=> Protoheme [periplasm]

836. Heme transport via ABC system, periplasmatic
   ATP [cytosol] + H2O [cytosol] + Protoheme [periplasm] => ADP [cytosol] + H+ [cytosol] + Protoheme [cytosol] + phosphate [cytosol]

837. L-phenylalanine diffusion extracellular to periplasm
   L-phenylalanine [extracellular space] <=> L-phenylalanine [periplasm]

838. L-phenylalanine transport via proton symport, periplasmatic
   H+ [periplasm] + L-phenylalanine [periplasm] => H+ [cytosol] + L-phenylalanine [cytosol]

839. Transport of L-Phenylalanine  via Diffusion, periplasmatic
   L-phenylalanine [periplasm] <=> L-phenylalanine [cytosol]

840. 3-(3-Hydroxyphenyl)Propionate Glucuronide diffusion extracellular to periplasm
   3-(3-Hydroxyphenyl)Propionate Glucuronide [extracellular space] <=> 3-(3-Hydroxyphenyl)Propionate Glucuronide [periplasm]

841. Glucuronate transport in via proton symport 3-(3-Hydroxyphenyl)Propionate Glucuronide, periplasmatic
   H+ [periplasm] + 3-(3-Hydroxyphenyl)Propionate Glucuronide [periplasm] => H+ [cytosol] + 3-(3-Hydroxyphenyl)Propionate Glucuronide [cytosol]

842. beta-glucuronidase reaction product export 3-(3-hydroxyphenyl)propionate, periplasmatic
   p-hydroxyphenylpropionic acid [cytosol] => p-hydroxyphenylpropionic acid [periplasm]

843. p-hydroxyphenylpropionic acid diffusion extracellular to periplasm
   p-hydroxyphenylpropionic acid [extracellular space] <=> p-hydroxyphenylpropionic acid [periplasm]

844. Phenacetin Glucuronide diffusion extracellular to periplasm
   Phenacetin Glucuronide [extracellular space] <=> Phenacetin Glucuronide [periplasm]

845. Glucuronate transport in via proton symport Phenacetin Glucuronide, periplasmatic
   H+ [periplasm] + Phenacetin Glucuronide [periplasm] => H+ [cytosol] + Phenacetin Glucuronide [cytosol]

846. Pimelate diffusion extracellular to periplasm
   Pimelate [extracellular space] <=> Pimelate [periplasm]

847. pimelate transport via diffusion, reversible, periplasmatic
   Pimelate [periplasm] <=> Pimelate [cytosol]

848. phosphate transport via ABC system, periplasmatic
   ATP [cytosol] + H2O [cytosol] + phosphate [periplasm] => ADP [cytosol] + H+ [cytosol] + 2 phosphate [cytosol]

849. PIt6b irreversible, periplasmatic
   H+ [periplasm] + phosphate [periplasm] => H+ [cytosol] + phosphate [cytosol]

850. PIt7ir, periplasmatic
   3 Sodium [periplasm] + phosphate [periplasm] => 3 Sodium [cytosol] + phosphate [cytosol]

851. hydrogenphosphate diffusion extracellular to periplasm
   phosphate [extracellular space] <=> phosphate [periplasm]

852. (R)-Pantothenate diffusion extracellular to periplasm
   (R)-Pantothenate [extracellular space] <=> (R)-Pantothenate [periplasm]

853. Pantothenate sodium symporter, periplasmatic
   Sodium [periplasm] + (R)-Pantothenate [periplasm] => Sodium [cytosol] + (R)-Pantothenate [cytosol]

854. Propionate transport via proton symport reversible, periplasmatic
   H+ [cytosol] + Propionate [cytosol] <=> H+ [periplasm] + Propionate [periplasm]

855. propionate diffusion extracellular to periplasm
   Propionate [extracellular space] <=> Propionate [periplasm]

856. Diphosphate export via proton symport, periplasmatic
   H+ [cytosol] + Diphosphate [cytosol] => H+ [periplasm] + Diphosphate [periplasm]

857. Diphosphate diffusion extracellular to periplasm
   Diphosphate [extracellular space] <=> Diphosphate [periplasm]

858. Phenylpropanoate diffusion extracellular to periplasm
   Phenylpropanoate [extracellular space] <=> Phenylpropanoate [periplasm]

859. 3-phenylpropionate transport via proton symport, reversible, periplasmatic
   H+ [periplasm] + Phenylpropanoate [periplasm] <=> H+ [cytosol] + Phenylpropanoate [cytosol]

860. Probenecid Acyl Beta-D-Glucuronide diffusion extracellular to periplasm
   Probenecid Acyl Beta-D-Glucuronide [extracellular space] <=> Probenecid Acyl Beta-D-Glucuronide [periplasm]

861. Glucuronate transport in via proton symport Probenecid Acyl Beta-D-Glucuronide, periplasmatic
   H+ [periplasm] + Probenecid Acyl Beta-D-Glucuronide [periplasm] => H+ [cytosol] + Probenecid Acyl Beta-D-Glucuronide [cytosol]

862. beta-glucuronidase reaction product export Probenecid, periplasmatic
   Probenecid [cytosol] => Probenecid [periplasm]

863. Probenecid diffusion extracellular to periplasm
   Probenecid [extracellular space] <=> Probenecid [periplasm]

864. Prontosil Glucuronide diffusion extracellular to periplasm
   Prontosil Glucuronide [extracellular space] <=> Prontosil Glucuronide [periplasm]

865. Glucuronate transport in via proton symport Prontosil Glucuronide, periplasmatic
   H+ [periplasm] + Prontosil Glucuronide [periplasm] => H+ [cytosol] + Prontosil Glucuronide [cytosol]

866. beta-glucuronidase reaction product export Prontosil, periplasmatic
   Prontosil [cytosol] => Prontosil [periplasm]

867. Prontosil diffusion extracellular to periplasm
   Prontosil [extracellular space] <=> Prontosil [periplasm]

868. Propranolol Glucuronide diffusion extracellular to periplasm
   Propranolol Glucuronide [extracellular space] <=> Propranolol Glucuronide [periplasm]

869. Glucuronate transport in via proton symport Propranolol Glucuronide, periplasmatic
   H+ [periplasm] + Propranolol Glucuronide [periplasm] => H+ [cytosol] + Propranolol Glucuronide [cytosol]

870. beta-glucuronidase reaction product export Propranolol, periplasmatic
   Propranolol [cytosol] => Propranolol [periplasm]

871. Propranolol diffusion extracellular to periplasm
   Propranolol [extracellular space] <=> Propranolol [periplasm]

872. L-proline diffusion extracellular to periplasm
   L-proline [extracellular space] <=> L-proline [periplasm]

873. Transport of Proline via Pat4, periplasmatic
   L-proline [periplasm] <=> L-proline [cytosol]

874. L-proline transport via ABC system, periplasmatic
   ATP [cytosol] + H2O [cytosol] + L-proline [periplasm] => ADP [cytosol] + H+ [cytosol] + phosphate [cytosol] + L-proline [cytosol]

875. L proline transport in via proton symport, periplasmatic
   H+ [periplasm] + L-proline [periplasm] => H+ [cytosol] + L-proline [cytosol]

876. Na+/Proline-L Symporter, periplasmatic
   Sodium [periplasm] + L-proline [periplasm] => Sodium [cytosol] + L-proline [cytosol]

877. Paroxetine Mii Glucuronide diffusion extracellular to periplasm
   Paroxetine Mii Glucuronide [extracellular space] <=> Paroxetine Mii Glucuronide [periplasm]

878. Glucuronate transport in via proton symport Paroxetine Mii Glucuronide, periplasmatic
   H+ [periplasm] + Paroxetine Mii Glucuronide [periplasm] => H+ [cytosol] + Paroxetine Mii Glucuronide [cytosol]

879. beta-glucuronidase reaction product export Paroxetine Mii, periplasmatic
   Paroxetine Mii [cytosol] => Paroxetine Mii [periplasm]

880. Paroxetine Mii diffusion extracellular to periplasm
   Paroxetine Mii [extracellular space] <=> Paroxetine Mii [periplasm]

881. Paroxetine Mi Glucuronide diffusion extracellular to periplasm
   Paroxetine Mi Glucuronide [extracellular space] <=> Paroxetine Mi Glucuronide [periplasm]

882. Glucuronate transport in via proton symport Paroxetine Mi Glucuronide, periplasmatic
   H+ [periplasm] + Paroxetine Mi Glucuronide [periplasm] => H+ [cytosol] + Paroxetine Mi Glucuronide [cytosol]

883. beta-glucuronidase reaction product export Paroxetine Mi, periplasmatic
   Paroxetine Mi [cytosol] => Paroxetine Mi [periplasm]

884. Paroxetine Mi diffusion extracellular to periplasm
   Paroxetine Mi [extracellular space] <=> Paroxetine Mi [periplasm]

885. pitavastatin-glucuronide diffusion extracellular to periplasm
   pitavastatin-glucuronide [extracellular space] <=> pitavastatin-glucuronide [periplasm]

886. Glucuronate transport in via proton symport pitavastatin-glucuronide, periplasmatic
   H+ [periplasm] + pitavastatin-glucuronide [periplasm] => H+ [cytosol] + pitavastatin-glucuronide [cytosol]

887. beta-glucuronidase reaction product export pitavastatin, periplasmatic
   pitavastatin [cytosol] => pitavastatin [periplasm]

888. pitavastatin diffusion extracellular to periplasm
   pitavastatin [extracellular space] <=> pitavastatin [periplasm]

889. pravastatin glucuronide diffusion extracellular to periplasm
   pravastatin glucuronide [extracellular space] <=> pravastatin glucuronide [periplasm]

890. Glucuronate transport in via proton symport pravastatin glucuronide, periplasmatic
   H+ [periplasm] + pravastatin glucuronide [periplasm] => H+ [cytosol] + pravastatin glucuronide [cytosol]

891. beta-glucuronidase reaction product export pravastatin, periplasmatic
   pravastatin [cytosol] => pravastatin [periplasm]

892. pravastatin diffusion extracellular to periplasm
   pravastatin [extracellular space] <=> pravastatin [periplasm]

893. Pyridoxamine diffusion extracellular to periplasm
   Pyridoxamine [extracellular space] <=> Pyridoxamine [periplasm]

894. Pyridoxamine transport via ECF transporter, periplasmatic
   ATP [cytosol] + H2O [cytosol] + Pyridoxamine [periplasm] => ADP [cytosol] + H+ [cytosol] + phosphate [cytosol] + Pyridoxamine [cytosol]

895. Pyridoxine diffusion extracellular to periplasm
   Pyridoxine [extracellular space] <=> Pyridoxine [periplasm]

896. Pyridoxine transport via ECF transporter, periplasmatic
   ATP [cytosol] + H2O [cytosol] + Pyridoxine [periplasm] => ADP [cytosol] + H+ [cytosol] + phosphate [cytosol] + Pyridoxine [cytosol]

897. Pyridoxal diffusion extracellular to periplasm
   Pyridoxal [extracellular space] <=> Pyridoxal [periplasm]

898. Pyridoxal transport via ECF transporter, periplasmatic
   ATP [cytosol] + H2O [cytosol] + Pyridoxal [periplasm] => ADP [cytosol] + H+ [cytosol] + phosphate [cytosol] + Pyridoxal [cytosol]

899. Ubiquinone-8 diffusion extracellular to periplasm
   Ubiquinone-8 [extracellular space] <=> Ubiquinone-8 [periplasm]

900. Lactam N-Glucuronide Of R406 diffusion extracellular to periplasm
   Lactam N-Glucuronide Of R406 [extracellular space] <=> Lactam N-Glucuronide Of R406 [periplasm]

901. Glucuronate transport in via proton symport Lactam N-Glucuronide Of R406, periplasmatic
   H+ [periplasm] + Lactam N-Glucuronide Of R406 [periplasm] => H+ [cytosol] + Lactam N-Glucuronide Of R406 [cytosol]

902. beta-glucuronidase reaction product export R406, periplasmatic
   R406 [cytosol] => R406 [periplasm]

903. R406 diffusion extracellular to periplasm
   R406 [extracellular space] <=> R406 [periplasm]

904. Glucuronide R529 diffusion extracellular to periplasm
   Glucuronide R529 [extracellular space] <=> Glucuronide R529 [periplasm]

905. Glucuronate transport in via proton symport Glucuronide R529, periplasmatic
   H+ [periplasm] + Glucuronide R529 [periplasm] => H+ [cytosol] + Glucuronide R529 [cytosol]

906. beta-glucuronidase reaction product export R529, periplasmatic
   R529 [cytosol] => R529 [periplasm]

907. R529 diffusion extracellular to periplasm
   R529 [extracellular space] <=> R529 [periplasm]

908. R788 (Fostamatinib) diffusion extracellular to periplasm
   R788 (Fostamatinib) [extracellular space] <=> R788 (Fostamatinib) [periplasm]

909. regorafenib-N-?î?Ö-glucuronide diffusion extracellular to periplasm
   regorafenib-N-ß-glucuronide [extracellular space] <=> regorafenib-N-ß-glucuronide [periplasm]

910. Glucuronate transport in via proton symport regorafenib-glucuronide, periplasmatic
   H+ [periplasm] + regorafenib-N-ß-glucuronide [periplasm] => H+ [cytosol] + regorafenib-N-ß-glucuronide [cytosol]

911. beta-glucuronidase reaction product export regorafenib, periplasmatic
   Regorafenib [cytosol] => Regorafenib [periplasm]

912. Regorafenib diffusion extracellular to periplasm
   Regorafenib [extracellular space] <=> Regorafenib [periplasm]

913. Repaglinide Acyl-Beta-D-Glucuronide diffusion extracellular to periplasm
   Repaglinide Acyl-Beta-D-Glucuronide [extracellular space] <=> Repaglinide Acyl-Beta-D-Glucuronide [periplasm]

914. Glucuronate transport in via proton symport Repaglinide Acyl-Beta-D-Glucuronide, periplasmatic
   H+ [periplasm] + Repaglinide Acyl-Beta-D-Glucuronide [periplasm] => H+ [cytosol] + Repaglinide Acyl-Beta-D-Glucuronide [cytosol]

915. beta-glucuronidase reaction product export Repaglinide, periplasmatic
   Repaglinide [cytosol] => Repaglinide [periplasm]

916. Repaglinide diffusion extracellular to periplasm
   Repaglinide [extracellular space] <=> Repaglinide [periplasm]

917. Riboflavin diffusion extracellular to periplasm
   Riboflavin [extracellular space] <=> Riboflavin [periplasm]

918. riboflavin transport in via proton symport reversible, periplasmatic
   H+ [periplasm] + Riboflavin [periplasm] <=> H+ [cytosol] + Riboflavin [cytosol]

919. D-ribose diffusion extracellular to periplasm
   D-ribose [extracellular space] <=> D-ribose [periplasm]

920. D-ribose transport via ABC system, periplasmatic, EC 3.6.3.17
   ATP [cytosol] + H2O [cytosol] + D-ribose [periplasm] => ADP [cytosol] + H+ [cytosol] + phosphate [cytosol] + D-ribose [cytosol]

921. D-ribose transport out via ABC system, periplasmatic
   ATP [cytosol] + H2O [cytosol] + D-ribose [cytosol] => ADP [cytosol] + H+ [cytosol] + phosphate [cytosol] + D-ribose [periplasm]

Subsystem: Transport, periplasmatic